Ubiquinone and other terpenoid-quinone biosynthesis in Lactobacillus acidophilus
Subsystem of Lactobacillus acidophilus strain L-55 (Tjmoutinho/Lactobacillus), a genome-scale metabolic model of Lactobacillus acidophilus. It holds 7 reactions and 2 genes.
The model file names no subsystems; reactions are grouped by the subsystem or pathway that their identifiers have in BiGG, VMH, KEGG or MetaCyc, so a group may be only a fragment of its pathway.

1. L-Tyrosine:2-oxoglutarate aminotransferase, EC 2.6.1.1, 2.6.1.5, 2.6.1.57
   2-Oxoglutarate + L-Tyrosine <-> L-Glutamate + p-hydroxyphenylpyruvate  (cytosol)
   Genes: 1579__SBML_DOT8SBML_DOT__peg_._281 or 1579__SBML_DOT8SBML_DOT__peg_._282

2. rxn03397_c, EC 2.1.1.201
   S-Adenosyl-L-methionine + 2-Octaprenyl-6-methoxy-1,4-benzoquinone -> S-Adenosyl-homocysteine + H+ + 2-Octaprenyl-3-methyl-6-methoxy-1,4-benzoquinone  (cytosol)

3. 2-Octaprenyl-3-methyl-6-methoxy-1,4-benzoquinone ,NADPH2:oxygen oxidoreductase, EC 1.14.13.-
   NADPH + O2 + H+ + 2-Octaprenyl-3-methyl-6-methoxy-1,4-benzoquinone -> H2O + NADP + 2-Octaprenyl-3-methyl-5-hydroxy-6-methoxy-1,4-benzoquinone  (cytosol)

4. 3-demethylubiquinone-9 3-o-methyltransferase, EC 2.1.1.64
   S-Adenosyl-L-methionine + 2-Octaprenyl-3-methyl-5-hydroxy-6-methoxy-1,4-benzoquinone -> S-Adenosyl-homocysteine + H+ + Ubiquinone-8  (cytosol)

5. all-trans-octaprenyl-diphosphate:4-hydroxybenzoate 3-octaprenyltransferase, EC 2.5.1.-, 2.5.1.39
   4-Hydroxybenzoate + Farnesylfarnesylgeraniol -> PPi + H+ + 3-Octaprenyl-4-hydroxybenzoate  (cytosol)

6. 3-octaprenyl-4-hydroxybenzoate carboxy-lyase, EC 4.1.1.-
   H+ + 3-Octaprenyl-4-hydroxybenzoate -> CO2 + 2-Octaprenylphenol  (cytosol)

7. S-adenosyl-L-methionine:3-(all-trans-octaprenyl)benzene-1,2-diol 2-O-methyltransferase, EC 2.1.1.222
   S-Adenosyl-L-methionine + 2-Octaprenyl-6-hydroxyphenol -> S-Adenosyl-homocysteine + H+ + 2-Octaprenyl-6-methoxyphenol  (cytosol)

Genes: 1579__SBML_DOT8SBML_DOT__peg_._281, 1579__SBML_DOT8SBML_DOT__peg_._282